Ubiquinone and other terpenoid-quinone biosynthesis in Mycobacterium abscessus 3A 0930 R
Subsystem of AGORA2 Mycobacterium abscessus 3A 0930 R, a genome-scale metabolic model of Mycobacterium abscessus 3A 0930 R, version 2.01. It holds 19 reactions and 12 genes.
Reactions are grouped by the subsystem they have in other AGORA2 strains.

1. S-adenosylmethione:2-demthylmenaquinole methyltransferase (menaquinone 8), EC 2.1.1.163
   2-Demethylmenaquinol 8 + S-Adenosyl-L-methionine → S-Adenosyl-L-homocysteine + H+ + Menaquinol 8  (cytoplasm)
   MetaNetX MNXR710

2. S-adenosylmethione:2-demthylmenaquinone methyltransferase (menaquinone 8)
   2-Demethylmenaquinone 8 + S-Adenosyl-L-methionine ⇌ S-Adenosyl-L-homocysteine + H+ + Menaquinone 8  (cytoplasm)
   Genes: 1001720.3.4136.peg
   MetaNetX MNXR68360

3. Chorismate pyruvate lyase, EC 4.1.3.40
   chorismate → 4-hydroxybenzoate + Pyruvate  (cytoplasm)
   MetaNetX MNXR1161

4. Hydroxybenzoate octaprenyltransferase, EC 2.5.1.39
   4-hydroxybenzoate + all-trans-Octaprenyl diphosphate → 3-Octaprenyl-4-hydroxybenzoate + Diphosphate  (cytoplasm)
   MetaNetX MNXR55621

5. Octaprenyl-hydroxybenzoate decarboxylase, EC 4.1.1.-
   3-Octaprenyl-4-hydroxybenzoate + H+ → 2-Octaprenylphenol + CO2  (cytoplasm)
   Genes: 1001720.3.2862_6.peg
   MetaNetX MNXR3978

6. 2-Octaprenylphenol hydroxylase (anaerobic)
   2-Octaprenylphenol + 2 ATP + 3 H2O + NAD+ → 2-Octaprenyl-6-hydroxyphenol + 2 ADP + 3 H+ + NADH + 2 phosphate  (cytoplasm)
   MetaNetX MNXR3981

7. 2-octaprenyl-6-hydroxyphenol methylase, EC 2.1.1.222, 2.1.1.64
   2-Octaprenyl-6-hydroxyphenol + S-Adenosyl-L-methionine → 2-Octaprenyl-6-methoxyphenol + S-Adenosyl-L-homocysteine + H+  (cytoplasm)
   MetaNetX MNXR3953

8. 2-octaprenyl-6-methoxyphenol hydroxylase (anaerobic), EC 1.14.13.-
   2-Octaprenyl-6-methoxyphenol + 2 ATP + 3 H2O + NAD+ → 2-Octaprenyl-6-methoxy-1,4-benzoquinol + 2 ADP + 3 H+ + NADH + 2 phosphate  (cytoplasm)

9. 2-Octaprenyl-6-methoxy-benzoquinol methylase, EC 2.1.1.201
   2-Octaprenyl-6-methoxy-1,4-benzoquinol + S-Adenosyl-L-methionine → 2-Octaprenyl-3-methyl-6-methoxy- 1,4-benzoquinol + S-Adenosyl-L-homocysteine + H+  (cytoplasm)
   MetaNetX MNXR69584

10. 2-Octaprenyl-3-methyl-6-methoxy-1,4-benzoquinol hydroxylase (anaerobic), EC 1.14.13.-
   2-Octaprenyl-3-methyl-6-methoxy- 1,4-benzoquinol + 2 ATP + 3 H2O + NAD+ → 2-Octaprenyl-3-methyl-5-hydroxy-6-methoxy-1,4-benzoquinol + 2 ADP + 3 H+ + NADH + 2 phosphate  (cytoplasm)
   MetaNetX MNXR69587

11. 3-Dimethylubiquinonol 3-methyltransferase, EC 2.1.1.64
   2-Octaprenyl-3-methyl-5-hydroxy-6-methoxy-1,4-benzoquinol + S-Adenosyl-L-methionine → S-Adenosyl-L-homocysteine + H+ + Ubiquinol-8  (cytoplasm)
   MetaNetX MNXR1632

12. isochorismate synthase, EC 5.4.99.6
   chorismate ⇌ Isochorismate  (cytoplasm)
   Genes: 1001720.3.3675.peg
   MetaNetX MNXR3070

13. 2-succinyl-5-enolpyruvyl-6-hydroxy-3-cyclohexene-1-carboxylic-acid synthase, EC 2.2.1.9
   2-Oxoglutarate + H+ + Isochorismate → 2-Succinyl-5-enolpyruvyl-6-hydroxy-3-cyclohexene-1-carboxylate + CO2  (cytoplasm)
   Genes: 1001720.3.4139.peg
   MetaNetX MNXR57284

14. 2-succinyl-6-hydroxy-2,4-cyclohexadiene-1-carboxylate synthase, EC 4.2.99.20
   2-Succinyl-5-enolpyruvyl-6-hydroxy-3-cyclohexene-1-carboxylate → 2-Succinyl-6-hydroxy-2,4-cyclohexadiene-1-carboxylate + Pyruvate  (cytoplasm)
   Genes: 1001720.3.60.peg or 1001720.3.4140.peg
   MetaNetX MNXR57288

15. O-succinylbenzoate-CoA synthase, EC 4.2.1.-
   2-Succinyl-6-hydroxy-2,4-cyclohexadiene-1-carboxylate → H2O + o-Succinylbenzoate  (cytoplasm)
   Genes: 1001720.3.4141.peg
   MetaNetX MNXR4945

16. o-succinylbenzoate-CoA ligase, EC 6.2.1.26
   ATP + CoA + o-Succinylbenzoate → AMP + Diphosphate + O-Succinylbenzoyl-CoA  (cytoplasm)
   Genes: 1001720.3.4159.peg or 1001720.3.4845.peg
   MetaNetX MNXR4944

17. 1,4-dihydroxy-2-naphthoyl-CoA synthase
   H+ + O-Succinylbenzoyl-CoA → 1,4-Dihydroxy-2-naphthoyl-CoA + H2O  (cytoplasm)
   Genes: HJ98_RS05620

18. naphthoate synthase, EC 4.1.3.36
   O-Succinylbenzoyl-CoA → CoA + 1,4-Dihydroxy-2-naphthoate  (cytoplasm)
   Genes: 1001720.3.4151.peg
   MetaNetX MNXR3857

19. 1,4-dihydroxy-2-naphthoate octaprenyltransferase
   1,4-Dihydroxy-2-naphthoate + all-trans-Octaprenyl diphosphate → 2-Demethylmenaquinone 8 + CO2 + H+ + Diphosphate  (cytoplasm)
   Genes: 1001720.3.4165.peg

Genes: 1001720.3.4136.peg, 1001720.3.4165.peg, HJ98_RS05620, 1001720.3.3675.peg, 1001720.3.4151.peg, 1001720.3.2862_6.peg, 1001720.3.4139.peg, 1001720.3.60.peg, 1001720.3.4140.peg, 1001720.3.4159.peg, 1001720.3.4845.peg, 1001720.3.4141.peg